Exchange and demand reactions in an organism or community that the file does not name
Subsystem of SRR9220546.asm1 (Gibbons-Lab/2021_microbiome_course_data), a genome-scale metabolic model of an organism or community that the file does not name. It holds 266 reactions.

Boundary reactions, cytosol, leaves the system: 2-Octaprenyl-6-hydroxyphenol; Lipoate (protein bound); (2R,4S)-2-methyl-2,3,3,4-tetrahydroxytetrahydrofuran.

Boundary reactions, extracellular space, both ways: (R)-Propane-1,2-diol; (S)-Propane-1,2-diol; 1,4-alpha-D-glucan; 2,5-diketo-D-gluconate; 2-Dehydro-D-gluconate; 2 hydroxy 3 methyl butanoate; 2 hydroxy 3 methyl pentanoate; 2 Hydroxymethyl phenol; N 2 methyl 3 5 dinitrophenyl 4 methyl 3 5 dinitroaniline; 2 methylpropanoic acid; 2-Phosphoglycolate; 3,4-Dihydroxybenzoate; N N bis 3 5 dinitrotolyl amine; 3-Methylbutanoic acid; 3 methylbutanoic acid; 4-Aminobutanoate; 4-Aminobenzoate; 4-aminobenzoyl-glutamate; 4-Amino-5-hydroxymethyl-2-methylpyrimidine; 4-Hydroxy-benzyl alcohol; 4-Hydroxybenzoate; Trans 4 Hydroxy L proline; 4 Oxopentanoate; 5-Aminopentanoate; 5'-deoxyribose; L-alanine-L-glutamate; L-Cysteate; 4-aminobenzoate-glutamate; L Arabinitol; Acetate; Acetoacetate; Acetaldehyde; N-Acetyl-D-glucosamine; N-Acetyl-D-mannosamine; N-Acetylmuramate; N-Acetylneuraminate; R Acetoin; Acetamide; Adenine; Adenosine; Beta-Alanine; Ala L asp L; Ala L glu L; Ala-L-Thr-L; D-Alanine; L-Alanine; Ala-Gln; Ala-His; Ala-Leu; L-alanylglycine; N-Acetyl-D-glucosamine(anhydrous)N-Acetylmuramic acid; L-Arabinose; Arbutin; L-Arginine; L-Ascorbate; L-Asparagine; L-Aspartate; Biotin; Butyrate (n-C4:0); Benzoate; Calcium; Cellulose (n=4 repeating units); Cellobiose; Cys Gly; Choline; Choline sulfate; N,N'-diacetylchitobiose; Citrate; Chloride; Carboxymycobactin T (R=8 carbon, final carbon is carboxyl group); CO2; Co2+; L-Carnitine; Copper; Cu+; L-Cysteine; Cytidine; 2,3-dihydroxybenzoate; Diacetylchitobiose; Deoxyadenosine; Deoxycytidine; Dextrin; Deoxyguanosine; Dihydroxyacetone; Deoxyinosine; Deoxyribose; Deoxyuridine; Enterochelin; Ethanolamine; Fe2+; Iron (Fe3+); Fe(III)dicitrate; Ferrypyoverdine P putida KT2440 specific; Fe-enterobactin; Folate; Formate; D-Fructose; Fumarate; Sn-Glycero-3-phosphocholine; Sn-Glycero-3-phosphoethanolamine; Glycerophosphoglycerol; Sn-Glycero-3-phospho-1-inositol; Glycerophosphoserine; Beta D-Galactose; D-Galactose; D-Galactarate; D-Galactonate; D Galactarate; Galactomannan(n=4 repeat units mannose, alpha-1,4 man); Galactomannan(n=6 repeat units mannose, alpha-1,4 man); Galactitol; D-Galacturonate; D-Glucosamine; D-Glucose; Alpha D-glucose; D Gluconate; D-Glucarate; D-Glucuronate; L-Glutamine; L-Glutamate; Beta-1,3/1,4-glucan (Barley, n=4, Glc beta1->3,4 Glc); Beta-1,3/1,4-glucan (Barley, n=6, Glc beta1->3,4 Glc); Gly asn L; Gly asp L; Gly-Cys; Glycine; Gly-Gln; Gly glu L; Gly-Leu; Gly-Met; Gly-Phe; Gly pro L C7H12N2O3; Gly-Tyr; D-Glyceraldehyde; Glycine betaine; Glycerol 2-phosphate; Glycerol 3-phosphate; (R)-Glycerate; Glycerol; Glycine-glycine-glutamine tripeptide; Oxidized glutathione; Reduced glutathione; Guanine; Hydrogen peroxide; H2O; Hydrogen sulfide; H+; Bicarbonate; Hexanesulfonate; L-Histidine.

Boundary reactions, extracellular space, both ways: Hydroquinone; Hypoxanthine; Isobutanol; Isocitrate; L-Isoleucine; Indole 3 acetate; Myo-Inositol; Inosine; Iron bound extracellular staphyloferrin A; Iron bound extracellular staphyloferrin B; Potassium; L-Lactate; Lactose; L-Leucine; Lipoate; Laminaribiose; L-Lysine; Lysine-glutamine-glycine tripeptide; Alpha Methyl D glucoside; L-Malate; Maltose; Maltoheptaose; Maltohexaose; Maltotriose; Maltotetraose; D-Mannose; Mannobiose (beta-1,4); 2(alpha-D-Mannosyl)-D-glycerate; Mannotriose (beta-1,4); Beta Methylglucoside; Melibiose; Methanol; Met L ala L C8H16N2O3S; D-Methionine; L-Methionine; L methionine R oxide; L Methionine S oxide; L-methionine-R-sulfoxide; L-Methionine Sulfoxide; Magnesium; Manganese; D-Mannitol 1-phosphate; D-Mannitol; Molybdate; Methanesulfonate; Nitrous oxide; Ammonium; Nitrite; Nitrate; Nitric oxide; O2; L Ornithine; Ornithine; Oxalate; Phenylacetaldehyde; Phenylethyl alcohol; Phenethylamine; L-Phenylalanine; Protoheme; Phosphate; (R)-Pantothenate; Propanoyl phosphate; Diphosphate; L-Proline; Proline-histidine-glutamine tripeptide; Putrescine; Pyoverdine P putida specific; Raffinose; D-Ribose; Riboflavin C17H20N4O6; L-Rhamnose; Sulfur; Salicylate; Salmochelin-S4; Salmochelin-S4-Fe-III; Salicin; D-Sorbitol; Selenate; D-Serine; L-Serine; Serine-glutamine-glycine tripeptide; Selenite; Sulfite; Sulfate; Spermidine; Staphyloferrin A; Staphyloferrin B; Succinate; Sucrose; Taurine; Tetrathionate; Tagatose; Thiamin; L-Threonine; Thymidine; 2 4 6 Trinitrotoluene; Trehalose; L-Tryptophan; Thiosulfate; L-Tyrosine; Undecaprenyl diphosphate; Undecaprenyl phosphate; Uracil; Urate; Urea; Uridine; L-Valine; Xanthine; Xylotriose; D-Xylose; Xylan (4 backbone units, 1 glcur side chain); Xylobiose; Zinc.